Microbacterium_sp__Leaf320_SEED_model (roschlec/phdproject): Cysteine and methionine metabolism
Organism: Microbacterium sp. Leaf320
16 reactions and 24 genes.
The model file names no subsystems; reactions are grouped by the subsystem or pathway that their identifiers have in BiGG, VMH, KEGG or MetaCyc, so a group may be only a fragment of its pathway.

1. acetyl CoA L serine O acetyltransferase, EC 2.3.1.30
   Acetyl-CoA + L-Serine → CoA + O-Acetyl-L-serine  (cytosol_0)
   Genes: fig|1736334.4.peg.538

2. O3 acetyl L serine hydrogen sulfide 2 amino 2 carboxyethyltransferase, EC 2.5.1.47, 2.5.1.65
   H2S + O-Acetyl-L-serine → Acetate + L-Cysteine  (cytosol_0)
   Genes: fig|1736334.4.peg.539 or fig|1736334.4.peg.1865

3. L Cysteine hydrogen sulfide lyase deaminating pyruvate forming, EC 4.1.99.1, 4.4.1.1, 4.4.1.28
   H2O + L-Cysteine → NH3 + Pyruvate + H+ + H2S  (cytosol_0)
   Genes: fig|1736334.4.peg.2342

4. O4 succinyl L homoserine hydrogen sulfide S 3 amino 3 carboxypropyltransferase, EC 2.5.1.-, 2.5.1.48
   H2S + O-Succinyl-L-homoserine → Succinate + Homocysteine  (cytosol_0)
   Genes: fig|1736334.4.peg.1619 or fig|1736334.4.peg.3268 or fig|1736334.4.peg.477 or fig|1736334.4.peg.709 or fig|1736334.4.peg.478 or fig|1736334.4.peg.708 or fig|1736334.4.peg.2180

5. 5 Methyltetrahydropteroyltri L glutamate L homocysteine S methyltransferase, EC 2.1.1.14
   Homocysteine + 5-Methyltetrahydropteroyltri-L-glutamate ⇌ L-Methionine + Tetrahydropteroyltri-L-glutamate  (cytosol_0)
   Genes: fig|1736334.4.peg.2612

6. ATP L methionine S adenosyltransferase, EC 2.5.1.6
   H2O + ATP + L-Methionine → Phosphate + PPi + S-Adenosyl-L-methionine + H+  (cytosol_0)
   Genes: fig|1736334.4.peg.897

7. L-methionine:oxidized-thioredoxin S-oxidoreductase, EC 1.8.4.13, 1.8.4.14
   H2O + L-Methionine + trdox ⇌ L-Methionine S-oxide + trdrd  (cytosol_0)
   Genes: fig|1736334.4.peg.1607

8. O acetyl L homoserine acetate lyase L homocysteine forming
   H2S2O3 + O-Acetyl-L-homoserine + trdrd → Acetate + H+ + Sulfite + Homocysteine + trdox  (cytosol_0)
   Genes: fig|1736334.4.peg.478 or fig|1736334.4.peg.708 or fig|1736334.4.peg.2180 or fig|1736334.4.peg.1619 or fig|1736334.4.peg.3268 or fig|1736334.4.peg.477 or fig|1736334.4.peg.709

9. S-Adenosyl-L-homocysteine hydrolase, EC 3.3.1.1
   H2O + S-Adenosyl-homocysteine ⇌ Homocysteine + Adenosine  (cytosol_0)
   Genes: fig|1736334.4.peg.1467 or fig|1736334.4.peg.306

10. 5-Methyltetrahydrofolate:L-homocysteine S-methyltransferase, EC 2.1.1.13
   Tetrahydrofolate + L-Methionine → 5-Methyltetrahydrofolate + Homocysteine  (cytosol_0)
   Genes: unknown gene

11. O acetyl L homoserine hydrogen sulfide S 3 amino 3 carboxypropyltransferase, EC 2.5.1.49, 4.2.99.10
   H2S + O-Acetyl-L-homoserine → Acetate + Homocysteine  (cytosol_0)
   Genes: fig|1736334.4.peg.3268 or fig|1736334.4.peg.1619 or fig|1736334.4.peg.709 or fig|1736334.4.peg.477 or fig|1736334.4.peg.708 or fig|1736334.4.peg.2180 or fig|1736334.4.peg.478

12. S-Adenosyl-L-homocysteine homocysteinylribohydrolase, EC 3.2.2.9
   H2O + S-Adenosyl-homocysteine ⇌ Adenine + S-Ribosylhomocysteine  (cytosol_0)
   Genes: fig|1736334.4.peg.2989 and fig|1736334.4.peg.2989

13. Methylthioadenosine methylthioribohydrolase, EC 3.2.2.16, 3.2.2.9
   H2O + 5-Methylthioadenosine ⇌ Adenine + 5-Methylthio-D-ribose  (cytosol_0)
   Genes: fig|1736334.4.peg.2989 and fig|1736334.4.peg.2989

14. Acetyl-CoA:L-homoserine O-acetyltransferase, EC 2.3.1.31
   Acetyl-CoA + L-Homoserine → CoA + O-Acetyl-L-homoserine  (cytosol_0)
   Genes: fig|1736334.4.peg.476 or fig|1736334.4.peg.1958

15. 3-Mercaptolactate:NAD+ oxidoreductase, EC 1.1.1.27
   NAD + 3-Mercaptolactate ⇌ NADH + H+ + Mercaptopyruvate  (cytosol_0)
   Genes: fig|1736334.4.peg.90 or fig|1736334.4.peg.2314

16. S-Adenosylmethioninamine:putrescine 3-aminopropyltransferase, EC 2.5.1.16
   Putrescine + S-Adenosylmethioninamine → H+ + 5-Methylthioadenosine + Spermidine  (cytosol_0)
   Genes: fig|1736334.4.peg.2135 or fig|1736334.4.peg.3049 or fig|1736334.4.peg.1301

Genes: fig|1736334.4.peg.538, fig|1736334.4.peg.2989, fig|1736334.4.peg.539, fig|1736334.4.peg.1865, fig|1736334.4.peg.1619, fig|1736334.4.peg.3268, fig|1736334.4.peg.477, fig|1736334.4.peg.709, fig|1736334.4.peg.478, fig|1736334.4.peg.708, fig|1736334.4.peg.2180, fig|1736334.4.peg.2612, fig|1736334.4.peg.2342, fig|1736334.4.peg.897, fig|1736334.4.peg.1607, fig|1736334.4.peg.476, fig|1736334.4.peg.1958, fig|1736334.4.peg.90, fig|1736334.4.peg.2314, fig|1736334.4.peg.2135, fig|1736334.4.peg.3049, fig|1736334.4.peg.1301, fig|1736334.4.peg.1467, fig|1736334.4.peg.306